HB (cumbof/muODE): L-cysteine degradation II
Organism: an organism or community that the file does not name
7 reactions and 4 genes.

1. L-cystathionine cysteine-lyase (deaminating; 2-oxobutanoate-forming), EC 4.4.1.1, 4.4.1.28
   H2O + Cystathionine => NH3 + 2-Oxobutyrate + L-Cysteine  (cytosol)
   Genes: DS996841_1_542 or DS996843_1_102 or DS996851_1_88

2. L-Cysteine hydrogen-sulfide-lyase (deaminating; pyruvate-forming), EC 4.4.1.1, 4.4.1.28
   H2O + L-Cysteine => H+ + NH3 + Pyruvate + H2S  (cytosol)
   Genes: DS996841_1_542 or DS996843_1_102 or DS996843_1_127 or DS996851_1_88
   KEGG R00782; MetaNetX MNXR96994

3. L-Cystine L-Cysteine-lyase (deaminating), EC 4.4.1.1, 4.4.1.28
   H2O + L-Cystine <=> NH3 + Pyruvate + Thiocysteine  (cytosol)
   Genes: DS996841_1_542 or DS996843_1_102 or DS996843_1_127 or DS996851_1_88
   KEGG R02408; MetaNetX MNXR96943

4. Selenomethionine methanethiol-lyase (deaminating), EC 4.4.1.1, 4.4.1.28
   H2O + Selenomethionine <=> NH3 + 2-Oxobutyrate + Methaneselenol  (cytosol)
   Genes: DS996841_1_542 or DS996843_1_102 or DS996851_1_88
   KEGG R04770; MetaNetX MNXR109104

5. Selenocystathionine Lysteine-lyase (deaminating), EC 4.4.1.1, 4.4.1.28
   H2O + Selenocystathionine <=> NH3 + 2-Oxobutyrate + Selenocysteine  (cytosol)
   Genes: DS996841_1_542 or DS996843_1_102 or DS996851_1_88
   KEGG R04930; MetaNetX MNXR104315

6. 2-Aminobut-2-enoate aminohydrolase (spontaneous), EC 4.4.1.1, 4.4.1.28
   H2O + 2-Aminobut-2-enoate => NH3 + 2-Oxobutyrate  (cytosol)
   Genes: DS996841_1_542 or DS996843_1_102 or DS996851_1_88
   KEGG R08637; MetaNetX MNXR112157

7. 2-iminopropanoate deaminase, EC 3.5.99.10
   H2O + 2-iminiopropanoate => NH3 + Pyruvate  (cytosol)